Cardiolipin Biosynthesis CL(20:5(5Z,8Z,11Z,14Z,17Z)/16:0/22:5(4Z,7Z,10Z,13Z,16Z)/22:5(4Z,7Z,10Z,13Z,16Z)) (SMP0233795)

Organism: Homo sapiens
Category: Metabolite Pathway / Metabolic

Reactions among these elements:
1. Dihydroxyacetone phosphate + NADH => Glycerol 3-phosphate + NAD; enzyme: Glycerol-3-phosphate dehydrogenase [NAD(+)], cytoplasmic (GPD1)
2. Eicosapentaenoyl-CoA + Glycerol 3-phosphate => Coenzyme A + LysoPA(20:5(5Z,8Z,11Z,14Z,17Z)/0:0); enzyme: Glycerol-3-phosphate acyltransferase (GPAM)

Proteins:
Glycerol-3-phosphate dehydrogenase [NAD(+)], cytoplasmic (GPD1, P21695); 1-Acyl-sn-glycerol-3-phosphate acyltransferase epsilon (AGPAT5, Q9NUQ2); Phosphatidate cytidylyltransferase 2 (CDS2, O95674); CDP-diacylglycerol--glycerol-3-phosphate 3-phosphatidyltransferase, mitochondrial (PGS1, Q32NB8); Phosphatidylglycerophosphatase and protein-tyrosine phosphatase 1 (PTPMT1, Q8WUK0); Cardiolipin synthase (CRLS1, Q9UJA2); Glycerol-3-phosphate acyltransferase

Genes in the diagram:
GPAM

Metabolites:
CDP-DG(22:5(4Z,7Z,10Z,13Z,16Z)/22:5(4Z,7Z,10Z,13Z,16Z)); Coenzyme A; Cytidine monophosphate; Cytidine triphosphate; Dihydroxyacetone phosphate; Eicosapentaenoyl-CoA; Glycerol 3-phosphate; Hydrogen Ion; LysoPA(20:5(5Z,8Z,11Z,14Z,17Z)/0:0); NAD; NADH; PA(20:5(5Z,8Z,11Z,14Z,17Z)/16:0); PG(16:0/16:0); Phosphate; Pyrophosphate; Water

Description:
Cardiolipin (CL) is an important component of the inner mitochondrial membrane where it constitutes about 20% of the total lipid composition. It is essential for the optimal function of numerous enzymes that are involved in mitochondrial energy metabolism (Wikipedia). Cardiolipin biosynthesis occurs mainly in the mitochondria, but there also exists an alternative synthesis route for CDP-diacylglycerol that takes place in the endoplasmic reticulum. This second route may supplement this pathway. All membrane-localized enzymes are coloured dark green in the image. First, dihydroxyacetone phosphate (or glycerone phosphate) from glycolysis is used by the cytosolic enzyme glycerol-3-phosphate dehydrogenase [NAD(+)] to synthesize sn-glycerol 3-phosphate. Second, the mitochondrial outer membrane enzyme glycerol-3-phosphate acyltransferase esterifies an acyl-group to the sn-1 position of sn-glycerol 3-phosphate to form 1-acyl-sn-glycerol 3-phosphate (lysophosphatidic acid or LPA). Third, the enzyme 1-acyl-sn-glycerol-3-phosphate acyltransferase converts LPA into phosphatidic acid (PA or 1,2-diacyl-sn-glycerol 3-phosphate) by esterifying an acyl-group to the sn-2 position of the glycerol backbone. PA is then transferred to the inner mitochondrial membrane to continue cardiolipin synthesis. Fourth, magnesium-dependent phosphatidate cytidylyltransferase catalyzes the conversion of PA into CDP-diacylglycerol. Fifth, CDP-diacylglycerol--glycerol-3-phosphate 3-phosphatidyltransferase synthesizes phosphatidylglycerophosphate (PGP). Sixth, phosphatidylglycerophosphatase and protein-tyrosine phosphatase dephosphorylates PGP to form phosphatidylglycerol (PG). Last, cardiolipin synthase catalyzes the synthesis of cardiolipin by transferring a phosphatidyl group from a second CDP-diacylglycerol to PG. It requires a divalent metal cation cofactor.

References:
PMID 16678169, PMID 21173190, PMID 22409430, PMID 18238778, PMID 16460752, PMID 24549054, PMID 7772607, PMID 14702039, PMID 17974005